Terpenoid backbone biosynthesis - Ligilactobacillus salivarius UCC118
KEGG pathway lsl00900
Organism: Ligilactobacillus salivarius UCC118 (Prokaryotes > Bacteria > Bacilli > Ligilactobacillus)
Derived from the reference map by orthology, which does not show that the pathway is active here.
Class: Metabolism > Metabolism of terpenoids and polyketides

Terpenoids, also known as isoprenoids, are a large class of natural products consisting of isoprene (C5) units. There are two biosynthetic pathways, the mevalonate pathway and the non-mevalonate pathway or the MEP/DOXP pathway, for the terpenoid building blocks: isopentenyl diphosphate (IPP) and dimethylallyl diphosphate (DMAPP). The action of prenyltransferases then generates higher-order building blocks: geranyl diphosphate (GPP), farsenyl diphosphate (FPP), and geranylgeranyl diphosphate (GGPP), which are the precursors of monoterpenoids (C10), sesquiterpenoids (C15), and diterpenoids (C20), respectively. Condensation of these building blocks gives rise to the precursors of sterols (C30) and carotenoids (C40). The MEP/DOXP pathway is absent in higher animals and fungi, but in green plants the MEP/DOXP and mevalonate pathways co-exist in separate cellular compartments. The MEP/DOXP pathway, operating in the plastids, is responsible for the formation of essential oil monoterpenes and linalyl acetate, some sesquiterpenes, diterpenes, and carotenoids and phytol. The mevalonate pathway, operating in the cytosol, gives rise to triterpenes, sterols, and most sesquiterpenes.

C10-C20 isoprenoid biosynthesis, bacteria (module M00364, complete in this genome):
1. Dimethylallyl diphosphate + Isopentenyl diphosphate => Geranyl diphosphate. Dimethylallyl diphosphate + Isopentenyl diphosphate <=> Diphosphate + Geranyl diphosphate (R01658, EC 2.5.1.1). Catalysed by geranylgeranyl diphosphate synthase, type II: ispA (LSL_0536).
2. Geranyl diphosphate + Isopentenyl diphosphate => trans,trans-Farnesyl diphosphate. Geranyl diphosphate + Isopentenyl diphosphate <=> Diphosphate + trans,trans-Farnesyl diphosphate (R02003, EC 2.5.1.10). Catalysed by geranylgeranyl diphosphate synthase, type II: ispA.
3. trans,trans-Farnesyl diphosphate + Isopentenyl diphosphate => Geranylgeranyl diphosphate. trans,trans-Farnesyl diphosphate + Isopentenyl diphosphate <=> Diphosphate + Geranylgeranyl diphosphate (R02061, EC 2.5.1.29). Catalysed by geranylgeranyl diphosphate synthase, type II: ispA.

C5 isoprenoid biosynthesis, mevalonate pathway (module M00095, partly present):
1. Acetyl-CoA <=> Acetoacetyl-CoA. Reaction R00238. No gene is listed for this step.
2. Acetoacetyl-CoA + Acetyl-CoA => (S)-3-Hydroxy-3-methylglutaryl-CoA. (S)-3-Hydroxy-3-methylglutaryl-CoA + CoA <=> Acetyl-CoA + H2O + Acetoacetyl-CoA (R01978, EC 2.3.3.10). Catalysed by hydroxymethylglutaryl-CoA synthase: LSL_0526.
3. (S)-3-Hydroxy-3-methylglutaryl-CoA => (R)-Mevalonate. Reaction R02082. No gene is listed for this step.
4. (R)-Mevalonate => (R)-5-Phosphomevalonate. ATP + (R)-Mevalonate <=> ADP + (R)-5-Phosphomevalonate (R02245, EC 2.7.1.36). Catalysed by mevalonate kinase: eRG (LSL_0685).
5. (R)-5-Phosphomevalonate => (R)-5-Diphosphomevalonate. ATP + (R)-5-Phosphomevalonate <=> ADP + (R)-5-Diphosphomevalonate (R03245, EC 2.7.4.2). Catalysed by phosphomevalonate kinase: LSL_0683.
6. (R)-5-Diphosphomevalonate => Isopentenyl diphosphate. ATP + (R)-5-Diphosphomevalonate <=> ADP + Orthophosphate + Isopentenyl diphosphate + CO2 (R01121, EC 4.1.1.33). Catalysed by diphosphomevalonate decarboxylase: LSL_0684.
7. Isopentenyl diphosphate <=> Dimethylallyl diphosphate (R01123, EC 5.3.3.2). Catalysed by isopentenyl-diphosphate Delta-isomerase: LSL_0682.

Further reactions:
(S)-3-Hydroxy-3-methylglutaryl-CoA <=> (R)-Mevalonate. (R)-Mevalonate + CoA + 2 NAD+ <=> (S)-3-Hydroxy-3-methylglutaryl-CoA + 2 NADH + 2 H+ (R02081, EC 1.1.1.88). Catalysed by hydroxymethylglutaryl-CoA reductase: LSL_0224.
D-Glyceraldehyde 3-phosphate + Pyruvate <=> 1-Deoxy-D-xylulose 5-phosphate. Pyruvate + D-Glyceraldehyde 3-phosphate <=> 1-Deoxy-D-xylulose 5-phosphate + CO2 (R05636, EC 2.2.1.7). Catalysed by 1-deoxy-D-xylulose-5-phosphate synthase: dxs (LSL_0209).
4-(Cytidine 5'-diphospho)-2-C-methyl-D-erythritol => 2-Phospho-4-(cytidine 5'-diphospho)-2-C-methyl-D-erythritol. 4-(Cytidine 5'-diphospho)-2-C-methyl-D-erythritol + ATP <=> 2-Phospho-4-(cytidine 5'-diphospho)-2-C-methyl-D-erythritol + ADP (R05634, EC 2.7.1.148). Catalysed by 4-diphosphocytidyl-2-C-methyl-D-erythritol kinase: ispE (LSL_0234).
trans,trans-Farnesyl diphosphate => di-trans,poly-cis-Undecaprenyl diphosphate. trans,trans-Farnesyl diphosphate + 8 Isopentenyl diphosphate <=> di-trans,poly-cis-Undecaprenyl diphosphate + 8 Diphosphate (R06447, EC 2.5.1.31). Catalysed by undecaprenyl diphosphate synthase: uppS (LSL_0563).

Modules complete in this genome:
C10-C20 isoprenoid biosynthesis, bacteria (M00364)
